De Novo Triacylglycerol Biosynthesis TG(18:1(9Z)/20:3(8Z,11Z,14Z)/22:4(7Z,10Z,13Z,16Z)) (SMP0090567, PW091587)

Organism: Rattus norvegicus
Category: Metabolic

Reactions and transport:
1. NADH + Dihydroxyacetone phosphate + Hydrogen Ion => NAD + Glycerol 3-phosphate; catalysed by Glycerol-3-phosphate dehydrogenase [NAD(+)], cytoplasmic (Gpd1l)
2. Oleoyl-CoA + Glycerol 3-phosphate => Coenzyme A + LPA(18:1(9Z)/0:0); catalysed by Glycerol-3-phosphate acyltransferase 2, mitochondrial (Gpat2)
3. Transport: LPA(18:1(9Z)/0:0) [Mitochondrial Outer Membrane] => LPA(18:1(9Z)/0:0) [Endoplasmic Reticulum Membrane]
4. LPA(18:1(9Z)/0:0) + Dihomo-gamma-Linolenoyl-CoA => Coenzyme A + PA(18:1(9Z)/20:3(8Z,11Z,14Z)); catalysed by 1-acylglycerol-3-phosphate O-acyltransferase 1
5. Water + PA(18:1(9Z)/20:3(8Z,11Z,14Z)) => DG(18:1(9Z)/20:3(8Z,11Z,14Z)/0:0) + Phosphate; catalysed by Lipin 2
6. DG(18:1(9Z)/20:3(8Z,11Z,14Z)/0:0) + Adrenoyl-CoA => Coenzyme A + TG(18:1(9Z)/20:3(8Z,11Z,14Z)/22:4(7Z,10Z,13Z,16Z)); catalysed by Diacylglycerol O-acyltransferase (Dgat1)

Linked pathways:
Glycolysis via Dihydroxyacetone phosphate

Proteins:
Glycerol-3-phosphate dehydrogenase [NAD(+)] (Gpd1l, D3ZAP9); Glycerol-3-phosphate acyltransferase 2, mitochondrial (Gpat2, D3ZI76); 1-acylglycerol-3-phosphate O-acyltransferase 1; Lipin 2; Diacylglycerol O-acyltransferase 1 (Dgat1, Q9ERM3)

Metabolites:
Adrenoyl-CoA; Coenzyme A; DG(18:1(9Z)/20:3(8Z,11Z,14Z)/0:0); Dihomo-gamma-Linolenoyl-CoA; Dihydroxyacetone phosphate; Glycerol 3-phosphate; Hydrogen Ion; LPA(18:1(9Z)/0:0); NAD; NADH; Oleoyl-CoA; PA(18:1(9Z)/20:3(8Z,11Z,14Z)); Phosphate; TG(18:1(9Z)/20:3(8Z,11Z,14Z)/22:4(7Z,10Z,13Z,16Z)); Water

Summary:
A triglyceride (TG, triacylglycerol, TAG, or triacylglyceride) is an ester derived from glycerol and three fatty acids. Triglycerides are the main constituents of body fat in humans and other animals, as well as vegetable fat. They are also present in the blood to enable the bidirectional transference of adipose fat and blood glucose from the liver, and are a major component of human skin oils (Wikipedia). De novo biosynthesis of triglycerides is also known as the phosphatidic acid pathway, and it is mainly associated with the liver and adipose tissue. All membrane-localized enzymes are coloured dark green in the image. First, dihydroxyacetone phosphate (or glycerone phosphate) from glycolysis is used by the cytosolic enzyme glycerol-3-phosphate dehydrogenase [NAD(+)] to synthesize sn-glycerol 3-phosphate. Second, the mitochondrial outer membrane enzyme glycerol-3-phosphate acyltransferase esterifies an acyl-group to the sn-1 position of sn-glycerol 3-phosphate to form 1-acyl-sn-glycerol 3-phosphate (lysophosphatidic acid or LPA). The next three steps are localized to the endoplasmic reticulum membrane. The enzyme 1-acyl-sn-glycerol-3-phosphate acyltransferase converts LPA into phosphatidic acid (1,2-diacyl-sn-glycerol 3-phosphate) by esterifying an acyl-group to the sn-2 position of the glycerol backbone. Next, magnesium-dependent phosphatidate phosphatase catalyzes the conversion of phosphatidic acid into diacylglycerol. Last, the enzyme diacylglycerol O-acyltransferase synthesizes triacylglycerol from diacylglycerol and a fatty acyl-CoA.